One subsystem of Brevundimonas-naejangsanensis (paromita98/RECONSTRUCTION-OF-GENOME-SCALE-METABOLIC-MODEL), a genome-scale metabolic model of Brevundimonas naejangsanensis: 21 reactions and 7 genes.

reaction | equation | compartment | EC | gene rule | PMID
GTP 7,8-8,9-dihydrolase | H2O + GTP → 2 H+ + Formate + 7,8-Dihydroneopterin 3'-triphosphate | cytosol | 3.5.4.16 | NZ_CP032707_1_1736851_1736279 or NZ_CP032707_1_1873615_1873070 | -
formamidopyrimidine nucleoside triphosphate amidohydrolase | H2O + Formamidopyrimidine nucleoside triphosphate ⇌ H+ + Formate + 2,5-Diaminopyrimidine nucleoside triphosphate | cytosol | 3.5.4.16 | NZ_CP032707_1_1736851_1736279 or NZ_CP032707_1_1873615_1873070 | -
2,5-Diaminopyrimidine nucleoside triphosphate mutase | 2,5-Diaminopyrimidine nucleoside triphosphate ⇌ 2,5-Diamino-6-(5'-triphosphoryl-3',4'-trihydroxy-2'-oxopentyl)- amino-4-oxopyrimidine | cytosol | 3.5.4.16 | NZ_CP032707_1_1736851_1736279 or NZ_CP032707_1_1873615_1873070 | -
2-Amino-4-hydroxy-6-(erythro-1,2,3-trihydroxypropyl) dihydropteridine triphosphate hydrolase | 2,5-Diamino-6-(5'-triphosphoryl-3',4'-trihydroxy-2'-oxopentyl)- amino-4-oxopyrimidine → H2O + 7,8-Dihydroneopterin 3'-triphosphate | cytosol | 3.5.4.16 | NZ_CP032707_1_1736851_1736279 or NZ_CP032707_1_1873615_1873070 | -
2-Amino-4-hydroxy-6-(erythro-1,2,3-trihydroxypropyl) dihydropteridine triphosphate phosphohydrolase (alkaline optimum) | 3 H2O + 7,8-Dihydroneopterin 3'-triphosphate → 3 Phosphate + 2 H+ + Dihydroneopterin | cytosol | 3.1.3.2, 3.1.3.1 | NZ_CP032707_1_2016588_2015803 or NZ_CP032707_1_2523031_2523759 or NZ_CP032707_1_389720_388320 or NZ_CP032707_1_681963_682646 | -
2-amino-4-hydroxy-6-(D-erythro-1,2,3-trihydroxypropyl)-7,8-dihydropteridine glycolaldehyde-lyase | Dihydroneopterin → Glycolaldehyde + 6-hydroxymethyl dihydropterin | cytosol | 4.1.2.25 | - | -
2-amino-4-hydroxy-6-hydroxymethyl-7,8-dihydropteridine:4-aminobenzoate 2-amino-4-hydroxydihydropteridine-6-methenyltransferase | ABEE + 6-hydroxymethyl dihydropterin → H2O + Dihydropteroate | cytosol | 2.5.1.15 | - | -
7,8-dihydropteroate:L-glutamate ligase (ADP-forming) | ATP + L-Glutamate + Dihydropteroate → Phosphate + H+ + ADP + Dihydrofolate | cytosol | 6.3.2.12 | NZ_CP032707_1_901421_900201 | -
5,6,7,8-Tetrahydrofolate:NAD+ oxidoreductase | NAD + Tetrahydrofolate ⇌ H+ + NADH + Dihydrofolate | cytosol | 1.5.1.3, 1.5.1.4 | - | -
5,6,7,8-Tetrahydrofolate:NADP+ oxidoreductase | NADP + Tetrahydrofolate ⇌ H+ + NADPH + Dihydrofolate | cytosol | 1.5.1.3, 1.5.1.4 | - | -
Dihydrofolate:NAD+ oxidoreductase | NAD + Dihydrofolate ⇌ H+ + NADH + Folate | cytosol | 1.5.1.3, 1.5.1.4 | - | -
Dihydrofolate:NADP+ oxidoreductase | H+ + NADPH + Folate → NADP + Dihydrofolate | cytosol | 1.5.1.3, 1.5.1.4 | - | -
5,6,7,8-tetrahydrofolate:NADP+ oxidoreductase | 2 H+ + 2 NADPH + Folate → 2 NADP + Tetrahydrofolate | cytosol | 1.5.1.3, 1.5.1.4 | - | -
5,6,7,8-Tetrahydrofolate:NAD+ oxidoreductase | 2 H+ + 2 NADH + Folate → 2 NAD + Tetrahydrofolate | cytosol | 1.5.1.3, 1.5.1.4 | - | -
GTP 8,9-hydrolase | H2O + GTP → H+ + Formamidopyrimidine nucleoside triphosphate | cytosol | 3.5.4.16 | NZ_CP032707_1_1736851_1736279 or NZ_CP032707_1_1873615_1873070 | -
Glycerone phosphate phosphohydrolase (alkaline optimum) | H2O + Glycerone-phosphate → Phosphate + Glycerone | cytosol | 3.1.3.2 | NZ_CP032707_1_2016588_2015803 or NZ_CP032707_1_2523031_2523759 or NZ_CP032707_1_389720_388320 or NZ_CP032707_1_681963_682646 | -
10-Formyltetrahydrofolate:L-glutamate ligase (ADP-forming) | ATP + L-Glutamate + 10-Formyltetrahydrofolate → Phosphate + H+ + ADP + 10-Formyl-THF-L-glutamate | cytosol | 6.3.2.12 | NZ_CP032707_1_901421_900201 | -
thiamin monophosphate phosphohydrolase | H2O + Thiamine phosphate → Phosphate + Thiamin | cytosol | 3.1.3.2 | NZ_CP032707_1_2016588_2015803 or NZ_CP032707_1_2523031_2523759 or NZ_CP032707_1_389720_388320 or NZ_CP032707_1_681963_682646 | -
4-Nitrophenyl phosphate phosphohydrolase | H2O + 4-Nitrophenyl phosphate → Phosphate + PNP | cytosol | 3.1.3.2 | NZ_CP032707_1_2016588_2015803 or NZ_CP032707_1_2523031_2523759 or NZ_CP032707_1_389720_388320 or NZ_CP032707_1_681963_682646 | -
2-amino-4-hydroxy-6-hydroxymethyl-7,8-dihydropteridine-diphosphate:4-aminobenzoate 2-amino-4-hydroxydihydropteridine-6-methenyltransferase | ABEE + 2-Amino-4-hydroxy-6-hydroxymethyl-7-8-dihydropteridinediphosphate → PPi + H+ + Dihydropteroate | cytosol | 2.5.1.15 | - | -
alkaline phosphatase | H2O + ethylphosphate → Phosphate + Ethanol | cytosol | 3.1.3.2, 3.1.3.1 | NZ_CP032707_1_2016588_2015803 or NZ_CP032707_1_2523031_2523759 or NZ_CP032707_1_389720_388320 or NZ_CP032707_1_681963_682646 | -

Genes: NZ_CP032707_1_1736851_1736279, NZ_CP032707_1_1873615_1873070, NZ_CP032707_1_2016588_2015803, NZ_CP032707_1_2523031_2523759, NZ_CP032707_1_389720_388320, NZ_CP032707_1_681963_682646, NZ_CP032707_1_901421_900201

Subsystem: FOLATE-SYN-GS1